YL31 (AGStecher/OMM12-Resource): glucosinolate biosynthesis from pentahomomethionine
Organism: Flavonifractor plautii
7 reactions and 2 genes.

reaction | equation | compartment | EC | gene rule | PMID
L-Cysteine hydrogen-sulfide-lyase (deaminating; pyruvate-forming) | H2O + L-Cysteine => H+ + Pyruvate + NH3 + H2S | cytosol | 4.4.1.1, 4.2.1.15 | QQR05026_1 or QQR05685_1 | -
L-Cystine L-Cysteine-lyase (deaminating) | H2O + L-Cystine <=> Pyruvate + NH3 + Thiocysteine | cytosol | 4.4.1.1, 4.2.1.15 | QQR05026_1 or QQR05685_1 | -
Cystathionine L-homocysteine-lyase (deaminating) | H2O + Cystathionine => Pyruvate + NH3 + Homocysteine | cytosol | 4.4.1.13, 4.4.1.6, 4.4.1.8 | QQR05026_1 or QQR05685_1 | -
Selenocystathionine L-homocysteine-lyase (deaminating) | H2O + Selenocystathionine => Pyruvate + NH3 + Selenohomocysteine | cytosol | 4.4.1.13, 4.4.1.6, 4.4.1.8 | QQR05026_1 or QQR05685_1 | -
S-Alkyl-L-cysteine alkylthiol-lyase (deaminating) | H2O + H+ + S-Alkyl-L-cysteine => Pyruvate + NH3 + Alkyl thiol | cytosol | 4.4.1.13, 4.4.1.6, 4.4.1.8 | QQR05026_1 or QQR05685_1 | -
RS-CH2-CH(NH3+)COO- thiol-lyase (deaminating) | H2O + H+ + S-Aryl-L-cysteine => Pyruvate + NH3 + RSH | cytosol | 4.4.1.13, 4.4.1.6, 4.4.1.8 | QQR05026_1 or QQR05685_1 | -
L-cystathionine L-homocysteine-lyase (deaminating; pyruvate-forming) | H2O + (2R)-2-azaniumyl-4-{[(2R)-2-azaniumyl-2-carboxylatoethyl]sulfanyl}butanoate => Pyruvate + NH3 + Homocysteine | cytosol | 4.4.1.13, 4.4.1.6, 4.4.1.8 | QQR05026_1 or QQR05685_1 | -